Path2Models BMID000000142036: D-Glutamine and D-glutamate metabolism
Organism: Danio rerio
4 reactions and 7 genes.
The model assigns no subsystems; reactions are grouped by the KEGG pathway of their KEGG reaction, so a group may be only a fragment of its pathway. Arrows are two-way because the pipeline did not curate directions.

1. L-Glutamine amidohydrolase, EC 1.4.1.13, 1.4.7.1, 3.5.1.2, 3.5.1.38, 4.3.3.6, 6.3.5.4, 6.3.5.5
   H2O + L-glutamine zwitterion <-> NH4(+) + L-glutamate  (intracellular)
   Genes: glsa or glsb or glula or glulb or glulc

2. L-glutamate:NAD+ oxidoreductase (deaminating), EC 1.4.1.2, 1.4.1.3, 1.4.1.4
   H2O + NAD(+) + L-glutamate <-> H(+) + NADH(2-) + NH4(+) + 2-oxoglutarate  (intracellular)
   Genes: glud1a or glud1b

3. L-Glutamate:NADP+ oxidoreductase (deaminating), EC 1.4.1.13, 1.4.1.2, 1.4.1.3, 1.4.1.4
   H2O + NADP(+) + L-glutamate <-> H(+) + NH4(+) + 2-oxoglutarate + NADPH  (intracellular)
   Genes: glud1a or glud1b

4. D-Glutamine amidohydrolase, EC 3.5.1.2, 3.5.1.35, 3.5.1.38
   NH4(+) + D-glutamate <-> D-glutamine + H2O  (intracellular)
   Genes: glsa or glsb